Pathway: Carbon metabolism - Trueperella bialowiezensis
KEGG pathway tbw01200
Organism: Trueperella bialowiezensis (Prokaryotes > Bacteria > Actinomycetota > Trueperella)
Derived from the reference map by orthology, which does not show that the pathway is active here.
Class: Pathway map

Carbon metabolism is the most basic aspect of life. This map presents an overall view of central carbon metabolism, where the number of carbons is shown for each compound denoted by a circle, excluding a cofactor (CoA, CoM, THF, or THMPT) that is replaced by an asterisk. The map contains carbon utilization pathways of glycolysis (map00010), pentose phosphate pathway (map00030), and citrate cycle (map00020), and six known carbon fixation pathways (map00710 and map00720) as well as some pathways of methane metabolism (map00680). The six carbon fixation pathways are: (1) reductive pentose phosphate cycle (Calvin cycle) in plants and cyanobacteria that perform oxygenic photosynthesis, (2) reductive citrate cycle in photosynthetic green sulfur bacteria and some chemolithoautotrophs, (3) 3-hydroxypropionate bi-cycle in photosynthetic green nonsulfur bacteria, two variants of 4-hydroxybutyrate pathways in Crenarchaeota called (4) hydroxypropionate-hydroxybutyrate cycle and (5) dicarboxylate-hydroxybutyrate cycle, and (6) reductive acetyl-CoA pathway in methanogenic bacteria.

Glycolysis (Embden-Meyerhof pathway), glucose => pyruvate (module M00001, complete in this genome)
1. alpha-D-Glucose => alpha-D-Glucose 6-phosphate. ATP + alpha-D-Glucose <=> ADP + alpha-D-Glucose 6-phosphate (R01786, EC 2.7.1.2). Catalysed by glucokinase: glkA_1 (NCTC13354_01260), glkA_2 (NCTC13354_01455). Alternatively: Polyphosphate + alpha-D-Glucose <=> Polyphosphate + alpha-D-Glucose 6-phosphate (R02189, EC 2.7.1.63). Catalysed by polyphosphate glucokinase: ppgK_1 (NCTC13354_00233), ppgK_2 (NCTC13354_00510).
2. alpha-D-Glucose 6-phosphate <=> D-Fructose 6-phosphate (R13199, EC 5.3.1.9). Catalysed by glucose-6-phosphate isomerase: pgi (NCTC13354_00459).
3. D-Fructose 6-phosphate => D-Fructose 1,6-bisphosphate. ATP + D-Fructose 6-phosphate <=> ADP + D-Fructose 1,6-bisphosphate (R00756, EC 2.7.1.11). Catalysed by 6-phosphofructokinase 1: pfkA (NCTC13354_00460).
4. D-Fructose 1,6-bisphosphate <=> Glycerone phosphate + D-Glyceraldehyde 3-phosphate (R01068, EC 4.1.2.13). Catalysed by fructose-bisphosphate aldolase, class II: fba (NCTC13354_01288).
5. Glycerone phosphate <=> D-Glyceraldehyde 3-phosphate. D-Glyceraldehyde 3-phosphate <=> Glycerone phosphate (R01015, EC 5.3.1.1). Catalysed by triosephosphate isomerase (TIM): tpiA (NCTC13354_00084).
6. D-Glyceraldehyde 3-phosphate <=> 3-Phospho-D-glyceroyl phosphate. D-Glyceraldehyde 3-phosphate + Orthophosphate + NAD+ <=> 3-Phospho-D-glyceroyl phosphate + NADH + H+ (R01061, EC 1.2.1.12). Catalysed by glyceraldehyde 3-phosphate dehydrogenase (phosphorylating): gapA (NCTC13354_00082).
7. 3-Phospho-D-glyceroyl phosphate <=> 3-Phospho-D-glycerate. ATP + 3-Phospho-D-glycerate <=> ADP + 3-Phospho-D-glyceroyl phosphate (R01512, EC 2.7.2.3). Catalysed by phosphoglycerate kinase: pgk (NCTC13354_00083).
8. 3-Phospho-D-glycerate <=> 2-Phospho-D-glycerate. 2-Phospho-D-glycerate <=> 3-Phospho-D-glycerate (R01518, EC 5.4.2.11). Catalysed by 2,3-bisphosphoglycerate-dependent phosphoglycerate mutase: gpmA (NCTC13354_00841).
9. 2-Phospho-D-glycerate <=> Phosphoenolpyruvate. 2-Phospho-D-glycerate <=> Phosphoenolpyruvate + H2O (R00658, EC 4.2.1.11). Catalysed by enolase 1/2/3: eno (NCTC13354_00713).
10. Phosphoenolpyruvate => Pyruvate. ATP + Pyruvate <=> ADP + Phosphoenolpyruvate (R00200, EC 2.7.1.40). Catalysed by pyruvate kinase: pyk (NCTC13354_00065).

Citrate cycle (TCA cycle, Krebs cycle) (module M00009, complete in this genome)
1. Acetyl-CoA + Oxaloacetate <=> Citrate. Citrate + CoA <=> Acetyl-CoA + H2O + Oxaloacetate (R00351, EC 2.3.3.1). Catalysed by citrate synthase: gltA2 (NCTC13354_00643).
2. Citrate => Isocitrate. Citrate <=> cis-Aconitate + H2O (R01325, EC 4.2.1.3). Catalysed by aconitate hydratase: acnA (NCTC13354_00185). Then: Isocitrate <=> cis-Aconitate + H2O (R01900, EC 4.2.1.3). Catalysed by aconitate hydratase: acnA. Alternatively: Citrate <=> Isocitrate (R01324, EC 4.2.1.3). Catalysed by aconitate hydratase: acnA.
3. Isocitrate => 2-Oxoglutarate. Isocitrate + NADP+ <=> Oxalosuccinate + NADPH + H+ (R01899, EC 1.1.1.42). Catalysed by isocitrate dehydrogenase: icd (NCTC13354_00659). Then: Oxalosuccinate <=> 2-Oxoglutarate + CO2 (R00268, EC 1.1.1.42). Catalysed by isocitrate dehydrogenase: icd. Alternatively: Isocitrate + NADP+ <=> 2-Oxoglutarate + CO2 + NADPH + H+ (R00267, EC 1.1.1.42). Catalysed by isocitrate dehydrogenase: icd.
4. 2-Oxoglutarate + Enzyme N6-(lipoyl)lysine => [Dihydrolipoyllysine-residue succinyltransferase] S-succinyldihydrolipoyllysine. 2-Oxoglutarate + Thiamin diphosphate <=> 3-Carboxy-1-hydroxypropyl-ThPP + CO2 (R00621, EC 1.2.4.2). Catalysed by multifunctional 2-oxoglutarate metabolism enzyme: kgd (NCTC13354_01464). Then: 3-Carboxy-1-hydroxypropyl-ThPP + Enzyme N6-(lipoyl)lysine <=> [Dihydrolipoyllysine-residue succinyltransferase] S-succinyldihydrolipoyllysine + Thiamin diphosphate (R03316, EC 1.2.4.2). Catalysed by multifunctional 2-oxoglutarate metabolism enzyme: kgd. Alternatively: 2-Oxoglutarate + Enzyme N6-(lipoyl)lysine <=> [Dihydrolipoyllysine-residue succinyltransferase] S-succinyldihydrolipoyllysine + CO2 (R01700, EC 1.2.4.2). Catalysed by multifunctional 2-oxoglutarate metabolism enzyme: kgd.
5. [Dihydrolipoyllysine-residue succinyltransferase] S-succinyldihydrolipoyllysine => Succinyl-CoA + Enzyme N6-(dihydrolipoyl)lysine. Succinyl-CoA + Enzyme N6-(dihydrolipoyl)lysine <=> CoA + [Dihydrolipoyllysine-residue succinyltransferase] S-succinyldihydrolipoyllysine (R02570, EC 2.3.1.61). Catalysed by multifunctional 2-oxoglutarate metabolism enzyme: kgd.
6. Enzyme N6-(dihydrolipoyl)lysine => Enzyme N6-(lipoyl)lysine. Enzyme N6-(dihydrolipoyl)lysine + NAD+ <=> Enzyme N6-(lipoyl)lysine + NADH + H+ (R07618, EC 1.8.1.4). Catalysed by dihydrolipoyl dehydrogenase: pdhD (NCTC13354_00225).
7. Succinyl-CoA <=> Succinate. ATP + Succinate + CoA <=> ADP + Orthophosphate + Succinyl-CoA (R00405, EC 6.2.1.5). Catalysed by succinyl-CoA synthetase alpha subunit: sucD (NCTC13354_00466); succinyl-CoA synthetase beta subunit: sucC (NCTC13354_00467).
8. Succinate <=> Fumarate. Quinone + Succinate <=> Hydroquinone + Fumarate (R02164, EC 1.3.5.1). Catalysed by succinate dehydrogenase flavoprotein subunit: frdA_1 (NCTC13354_00494), frdA_2 (NCTC13354_01535); succinate dehydrogenase iron-sulfur subunit: frdB_1 (NCTC13354_00493), frdB_2 (NCTC13354_01536); succinate dehydrogenase cytochrome b subunit: NCTC13354_00495, NCTC13354_01534.
9. Fumarate <=> (S)-Malate. (S)-Malate <=> Fumarate + H2O (R01082, EC 4.2.1.2). Catalysed by fumarate hydratase, class II: fumC (NCTC13354_00479).
10. (S)-Malate <=> Oxaloacetate. (S)-Malate + NAD+ <=> Oxaloacetate + NADH + H+ (R00342, EC 1.1.1.37). Catalysed by malate dehydrogenase: mdh (NCTC13354_01638).

Pentose phosphate pathway, non-oxidative phase, fructose-6P => ribose-5P (module M00007, complete in this genome)
1. D-Fructose 6-phosphate + D-Glyceraldehyde 3-phosphate <=> D-Erythrose 4-phosphate + D-Xylulose 5-phosphate (R01067, EC 2.2.1.1). Catalysed by transketolase: tkt (NCTC13354_00089).
2. D-Erythrose 4-phosphate + D-Fructose 6-phosphate <=> Sedoheptulose 7-phosphate + D-Glyceraldehyde 3-phosphate. Sedoheptulose 7-phosphate + D-Glyceraldehyde 3-phosphate <=> D-Erythrose 4-phosphate + D-Fructose 6-phosphate (R08575, EC 2.2.1.2). Catalysed by transaldolase: tal (NCTC13354_00088).
3. Sedoheptulose 7-phosphate + D-Glyceraldehyde 3-phosphate <=> D-Ribose 5-phosphate + D-Xylulose 5-phosphate (R01641, EC 2.2.1.1). Catalysed by transketolase: tkt.
4. D-Xylulose 5-phosphate <=> D-Ribulose 5-phosphate. D-Ribulose 5-phosphate <=> D-Xylulose 5-phosphate (R01529, EC 5.1.3.1). Catalysed by ribulose-phosphate 3-epimerase: rpe (NCTC13354_00117).
5. D-Ribulose 5-phosphate <=> D-Ribose 5-phosphate. D-Ribose 5-phosphate <=> D-Ribulose 5-phosphate (R01056, EC 5.3.1.6). Catalysed by ribose 5-phosphate isomerase B: rpiB (NCTC13354_00421).

Glycine cleavage system (module M00621, complete in this genome)
1. Glycine + Lipoylprotein <=> [Protein]-S8-aminomethyldihydrolipoyllysine + CO2 (R03425, EC 1.4.4.2). Catalysed by glycine cleavage system P protein (glycine dehydrogenase): gcvP (NCTC13354_01803).
2. [Protein]-S8-aminomethyldihydrolipoyllysine + Tetrahydrofolate <=> Dihydrolipoylprotein + 5,10-Methylenetetrahydrofolate + Ammonia (R04125, EC 2.1.2.10). Catalysed by glycine cleavage system T protein (aminomethyltransferase): gcvT (NCTC13354_01802).
3. Dihydrolipoylprotein => Lipoylprotein. Dihydrolipoylprotein + NAD+ <=> Lipoylprotein + NADH + H+ (R03815, EC 1.8.1.4). Catalysed by dihydrolipoyl dehydrogenase: pdhD.
4. From the substrate of step 2: Glycine + Tetrahydrofolate => Ammonia + 5,10-Methylenetetrahydrofolate. Glycine + Tetrahydrofolate + NAD+ <=> 5,10-Methylenetetrahydrofolate + Ammonia + CO2 + NADH + H+ (R01221, EC 1.4.1.27). Catalysed by glycine cleavage system P protein (glycine dehydrogenase): gcvP; dihydrolipoyl dehydrogenase: pdhD; glycine cleavage system T protein (aminomethyltransferase): gcvT; glycine cleavage system H protein: gcvH (NCTC13354_01801).

Serine biosynthesis, glycerate-3P => serine (module M00020, complete in this genome)
1. 3-Phospho-D-glycerate => 3-Phosphonooxypyruvate. 3-Phospho-D-glycerate + NAD+ <=> 3-Phosphonooxypyruvate + NADH + H+ (R01513, EC 1.1.1.95). Catalysed by D-3-phosphoglycerate dehydrogenase / 2-oxoglutarate reductase: serA_1 (NCTC13354_00305).
2. 3-Phosphonooxypyruvate => O-Phospho-L-serine. O-Phospho-L-serine + 2-Oxoglutarate <=> 3-Phosphonooxypyruvate + L-Glutamate (R04173, EC 2.6.1.52). Catalysed by phosphoserine aminotransferase: serC (NCTC13354_00791).
3. O-Phospho-L-serine => L-Serine. O-Phospho-L-serine + H2O <=> L-Serine + Orthophosphate (R00582, EC 3.1.3.3). Catalysed by phosphoserine phosphatase: serB (NCTC13354_00024).

Cysteine biosynthesis, serine => cysteine (module M00021, complete in this genome)
1. L-Serine => O-Acetyl-L-serine. L-Serine + Acetyl-CoA <=> O-Acetyl-L-serine + CoA (R00586, EC 2.3.1.30). Catalysed by serine O-acetyltransferase: cysE (NCTC13354_00420).
2. O-Acetyl-L-serine + Hydrogen sulfide => L-Cysteine. O-Acetyl-L-serine + Hydrogen sulfide <=> L-Cysteine + Acetate (R00897, EC 2.5.1.47). Catalysed by cysteine synthase: cysK1 (NCTC13354_00419).

Phosphate acetyltransferase-acetate kinase pathway, acetyl-CoA => acetate (module M00579, complete in this genome)
1. Acetyl-CoA <=> Acetyl phosphate. Acetyl-CoA + Orthophosphate <=> CoA + Acetyl phosphate (R00230, EC 2.3.1.8). Catalysed by phosphate acetyltransferase: pta (NCTC13354_00473).
2. Acetyl phosphate <=> Acetate. ATP + Acetate <=> ADP + Acetyl phosphate (R00315, EC 2.7.2.1). Catalysed by acetate kinase: ackA (NCTC13354_00474).

Pentose phosphate pathway (Pentose phosphate cycle) (module M00004, partly present)
1. beta-D-Glucose 6-phosphate => D-Glucono-1,5-lactone 6-phosphate. beta-D-Glucose 6-phosphate + NADP+ <=> D-Glucono-1,5-lactone 6-phosphate + NADPH + H+ (R02736, EC 1.1.1.363, 1.1.1.49). Catalysed by glucose-6-phosphate 1-dehydrogenase: zwf (NCTC13354_00087). Alternatively: beta-D-Glucose 6-phosphate + NAD+ <=> D-Glucono-1,5-lactone 6-phosphate + NADH + H+ (R10907, EC 1.1.1.363). Catalysed by glucose-6-phosphate 1-dehydrogenase: zwf.
2. D-Glucono-1,5-lactone 6-phosphate => 6-Phospho-D-gluconate. Reaction R02035. No gene is listed for this step.
3. 6-Phospho-D-gluconate => D-Ribulose 5-phosphate. 6-Phospho-D-gluconate + NADP+ <=> D-Ribulose 5-phosphate + CO2 + NADPH + H+ (R01528, EC 1.1.1.44). Catalysed by 6-phosphogluconate dehydrogenase: yqjI (NCTC13354_01160). Alternatively: 6-Phospho-D-gluconate + NAD+ <=> D-Ribulose 5-phosphate + CO2 + NADH + H+ (R10221, EC 1.1.1.343). Catalysed by 6-phosphogluconate dehydrogenase: yqjI.
4. D-Ribulose 5-phosphate <=> D-Xylulose 5-phosphate. Reaction R01529 (rpe), as in step 4 of module M00007.
5. From the product of step 3: D-Ribulose 5-phosphate <=> D-Ribose 5-phosphate. Reaction R01056 (rpiB), as in step 5 of module M00007.
6. D-Ribose 5-phosphate + D-Xylulose 5-phosphate <=> Sedoheptulose 7-phosphate + D-Glyceraldehyde 3-phosphate. Reaction R01641 (tkt), as in step 3 of module M00007.
7. Sedoheptulose 7-phosphate + D-Glyceraldehyde 3-phosphate <=> D-Erythrose 4-phosphate + D-Fructose 6-phosphate. Reaction R08575 (tal), as in step 2 of module M00007.
8. D-Erythrose 4-phosphate + D-Xylulose 5-phosphate <=> D-Fructose 6-phosphate + D-Glyceraldehyde 3-phosphate. Reaction R01067 (tkt), as in step 1 of module M00007.
9. D-Fructose 6-phosphate <=> alpha-D-Glucose 6-phosphate. Reaction R13199 (pgi), as in step 2 of module M00001.
10. alpha-D-Glucose 6-phosphate <=> beta-D-Glucose 6-phosphate (R02739, EC 5.3.1.9). Catalysed by glucose-6-phosphate isomerase: pgi.

Semi-phosphorylative Entner-Doudoroff pathway, gluconate => glycerate-3P (module M00308, partly present)
1. D-Gluconic acid => 2-Dehydro-3-deoxy-D-gluconate. Reaction R01538. No gene is listed for this step.
2. 2-Dehydro-3-deoxy-D-gluconate => 2-Dehydro-3-deoxy-6-phospho-D-gluconate. ATP + 2-Dehydro-3-deoxy-D-gluconate <=> ADP + 2-Dehydro-3-deoxy-6-phospho-D-gluconate (R01541, EC 2.7.1.45). Catalysed by 2-dehydro-3-deoxygluconokinase: ydjH (NCTC13354_00259), iolC_1 (NCTC13354_01130), iolC_2 (NCTC13354_01339).
3. 2-Dehydro-3-deoxy-6-phospho-D-gluconate <=> D-Glyceraldehyde 3-phosphate + Pyruvate (R05605, EC 4.1.2.14). Catalysed by 2-dehydro-3-deoxyphosphogluconate aldolase / (4S)-4-hydroxy-2-oxoglutarate aldolase: eda (NCTC13354_01129).
4. D-Glyceraldehyde 3-phosphate <=> 3-Phospho-D-glyceroyl phosphate. Reaction R01061 (gapA), as in step 6 of module M00001.
5. 3-Phospho-D-glyceroyl phosphate <=> 3-Phospho-D-glycerate. Reaction R01512 (pgk), as in step 7 of module M00001.

Further reactions
Acetyl-CoA => Malonyl-CoA. ATP + Acetyl-CoA + HCO3- <=> ADP + Orthophosphate + Malonyl-CoA (R00742, EC 6.4.1.2). Catalysed by acetyl-CoA/propionyl-CoA/long-chain acyl-CoA carboxylase, biotin carboxylase, biotin carboxyl carrier protein: accC (NCTC13354_01641).
Propanoyl-CoA => (S)-Methylmalonyl-CoA. ATP + Propanoyl-CoA + HCO3- <=> ADP + Orthophosphate + (S)-Methylmalonyl-CoA (R01859, EC 6.4.1.3). Catalysed by propionyl-CoA carboxylase beta subunit: accD5 (NCTC13354_01642); acetyl-CoA/propionyl-CoA/long-chain acyl-CoA carboxylase, biotin carboxylase, biotin carboxyl carrier protein: accC.
Acetoacetyl-CoA <=> Acetyl-CoA. 2 Acetyl-CoA <=> CoA + Acetoacetyl-CoA (R00238, EC 2.3.1.9). Catalysed by acetyl-CoA C-acetyltransferase: thlA (NCTC13354_01344).
D-Erythrose 4-phosphate + Glycerone phosphate => Sedoheptulose 1,7-bisphosphate. Sedoheptulose 1,7-bisphosphate <=> Glycerone phosphate + D-Erythrose 4-phosphate (R01829, EC 4.1.2.13). Catalysed by fructose-bisphosphate aldolase, class II: fba.
Pyruvate => Phosphoenolpyruvate. ATP + Pyruvate + Orthophosphate <=> AMP + Phosphoenolpyruvate + Diphosphate (R00206, EC 2.7.9.1). Catalysed by pyruvate, orthophosphate dikinase: ppdK (NCTC13354_01359).
Glycine => L-Serine. 5,10-Methylenetetrahydrofolate + Glycine + H2O <=> Tetrahydrofolate + L-Serine (R00945, EC 2.1.2.1). Catalysed by glycine hydroxymethyltransferase: glyA1 (NCTC13354_01649).
(S)-Malate <=> Pyruvate. (S)-Malate + NAD+ <=> Pyruvate + CO2 + NADH + H+ (R00214, EC 1.1.1.38). Catalysed by malate dehydrogenase (oxaloacetate-decarboxylating): maeB (NCTC13354_01617).
Formate + Tetrahydrofolate => 10-Formyltetrahydrofolate. Tetrahydrofolate + Formate + ATP <=> ADP + Orthophosphate + 10-Formyltetrahydrofolate (R00943, EC 6.3.4.3). Catalysed by formate--tetrahydrofolate ligase: fhs (NCTC13354_01805).
10-Formyltetrahydrofolate => 5,10-Methenyltetrahydrofolate. 5,10-Methenyltetrahydrofolate + H2O <=> 10-Formyltetrahydrofolate + H+ (R01655, EC 3.5.4.9). Catalysed by methylenetetrahydrofolate dehydrogenase (NADP+) / methenyltetrahydrofolate cyclohydrolase: folD (NCTC13354_01650).
5,10-Methenyltetrahydrofolate => 5,10-Methylenetetrahydrofolate. 5,10-Methylenetetrahydrofolate + NADP+ <=> 5,10-Methenyltetrahydrofolate + NADPH (R01220, EC 1.5.1.5). Catalysed by methylenetetrahydrofolate dehydrogenase (NADP+) / methenyltetrahydrofolate cyclohydrolase: folD.
5,10-Methylenetetrahydrofolate => 5-Methyltetrahydrofolate. 5-Methyltetrahydrofolate + NAD+ <=> 5,10-Methylenetetrahydrofolate + NADH + H+ (R07168, EC 1.5.1.54). Catalysed by methylenetetrahydrofolate reductase (NADH): metF (NCTC13354_01505).
D-Ribose 5-phosphate <=> 5-Phospho-alpha-D-ribose 1-diphosphate. ATP + D-Ribose 5-phosphate <=> AMP + 5-Phospho-alpha-D-ribose 1-diphosphate (R01049, EC 2.7.6.1). Catalysed by ribose-phosphate pyrophosphokinase: prs (NCTC13354_00724).
2-Oxoglutarate <=> L-Glutamate. L-Glutamate + NADP+ + H2O <=> 2-Oxoglutarate + Ammonia + NADPH + H+ (R00248, EC 1.4.1.3). Catalysed by glutamate dehydrogenase (NAD(P)+): gdhA_1 (NCTC13354_00680).
(Z)-But-2-ene-1,2,3-tricarboxylate <=> (2S,3R)-3-Hydroxybutane-1,2,3-tricarboxylate. (2S,3R)-3-Hydroxybutane-1,2,3-tricarboxylate <=> (Z)-But-2-ene-1,2,3-tricarboxylate + H2O (R04425, EC 4.2.1.99). Catalysed by aconitate hydratase A / 2-methylisocitrate dehydratase: acnA.
Pyruvate => Acetyl-CoA. Pyruvate + CoA + NAD+ <=> Acetyl-CoA + CO2 + NADH + H+ (R00209, EC 1.2.1.104). Catalysed by pyruvate dehydrogenase E1 component: aceE (NCTC13354_00244); dihydrolipoyl dehydrogenase: pdhD; pyruvate dehydrogenase E2 component (dihydrolipoyllysine-residue acetyltransferase): dlaT (NCTC13354_00226).
2-Oxoglutarate => Succinyl-CoA. 2-Oxoglutarate + CoA + NAD+ <=> Succinyl-CoA + CO2 + NADH + H+ (R08549, EC 1.2.1.105). Catalysed by dihydrolipoyl dehydrogenase: pdhD; multifunctional 2-oxoglutarate metabolism enzyme: kgd.
alpha-D-Glucose 6-phosphate <=> beta-D-Fructose 6-phosphate (R02740, EC 5.3.1.9). Catalysed by glucose-6-phosphate isomerase: pgi.
L-Serine => Ammonia + Pyruvate. L-Serine <=> Pyruvate + Ammonia (R00220, EC 4.3.1.17, 4.3.1.19). Catalysed by L-serine dehydratase: tdcG (NCTC13354_00170); threonine dehydratase: ilvA (NCTC13354_01007).

Modules complete in this genome
Serine biosynthesis, glycerate-3P => serine (M00020)
Cysteine biosynthesis, serine => cysteine (M00021)
Citrate cycle, first carbon oxidation, oxaloacetate => 2-oxoglutarate (M00010)
Citrate cycle, second carbon oxidation, 2-oxoglutarate => oxaloacetate (M00011)
Glycolysis, core module involving three-carbon compounds (M00002)
PRPP biosynthesis, ribose-5P => PRPP (M00005)
Glycolysis (Embden-Meyerhof pathway), glucose => pyruvate (M00001)
Pentose phosphate pathway, non-oxidative phase, fructose-6P => ribose-5P (M00007)
Citrate cycle (TCA cycle, Krebs cycle) (M00009)
Glycine cleavage system (M00621)
Phosphate acetyltransferase-acetate kinase pathway, acetyl-CoA => acetate (M00579)
Pyruvate oxidation, pyruvate => acetyl-CoA (M00307)
